metaCycRxns (SysBioChalmers/RAVEN): salvianin biosynthesis
Organism: an organism or community that the file does not name
6 reactions.

1. RXN-7997
   Caffeoyl-CoA + Pelargonidin 3-glucoside → CoA + pelargonidin 3-O-beta-D-caffeoylglucoside

2. RXN-8140
   UDP-glucose + pelargonidin 3-O-beta-D-caffeoylglucoside → Bisdemalonylsalvianin + UDP

3. malonyl-CoA:pelargonidin-3-O-(6-caffeoyl-beta-D-glucoside)-5-O-beta- (2.3.1.172-RXN), EC 2.3.1.172
   Bisdemalonylsalvianin + Malonyl-CoA → CoA + Monodemalonylsalvianin

4. rxn04615 (RXN-8139), EC 2.3.1.214
   Monodemalonylsalvianin + Malonyl-CoA → CoA + Salvianin
   Evidence: PMID 10845463

5. RXN-7828
   UDP-glucose + Pelargonidin 3-glucoside → pelargonidin-3,5-di-O-beta-D-glucoside + UDP

6. RXN-8138
   Caffeoyl-CoA + pelargonidin-3,5-di-O-beta-D-glucoside → CoA + Bisdemalonylsalvianin